Pathway: ABC transporters - Chlamydia trachomatis E/SW3
KEGG pathway ces02010
Organism: Chlamydia trachomatis E/SW3 (Prokaryotes > Bacteria > Chlamydiota > Chlamydia)
Genes are placed on KEGG's reference pathway by orthology. The organism may not use every step.
Class: Environmental Information Processing > Membrane transport

## Interactions and regulation (reference wiring, genes placed by orthology)
- Key: -> activation, -| inhibition, => induced expression, =| repressed expression, --- binding, -+- dissociation, ..> indirect effect, -/- lost interaction, ... state change.
- L-Arginine is linked to artJ (relation type not given)
- Lipoprotein is linked to the complex of ESW3_1531 [lolD] + ESW3_1521 [lolC_E_F] (relation type not given)
- L-Arginine/L-Lysine/L-Histidine is linked to the complex of ESW3_1301 [artQ] + ESW3_1311 [artR] (relation type not given)
- Lipopolysaccharide is linked to the complex of ESW3_6651 [lptB] + ESW3_8531 [lptG] + ESW3_8541 [lptF] (relation type not given)
- Oligopeptide is linked to the complex of oppD + oppF + oppC + oppB + oppA3 (relation type not given)
- Zinc cation is linked to the complex of ESW3_4221 [znuC] + ESW3_4231 [znuB] + ESW3_4211 [znuA] (relation type not given)
- Zinc cation/Manganese/Fe2+ is linked to the complex of ESW3_0691 [troB] + ESW3_0711 [troD] + ESW3_0701 [troC] + ESW3_0681 [troA] (relation type not given)
- Biotin is linked to ESW3_3641 [bioY] (relation type not given)
- Biotin is linked to ESW3_3641 [bioY] (relation type not given)

## Genes
- artJ (ESW3_3861): arginine transport substrate-binding protein [K09996]
- ESW3_1301: putative ABC-membrane transport protein, inner membrane component [K17077]
- ESW3_1311: ABC transporter, ATP-binding component [K23060; EC 7.4.2.1]
- oppA3 (ESW3_1991): oligopeptide transport system binding protein [K15580]
- oppB (ESW3_2001): oligopeptide transport system membrane permease [K15581]
- oppC (ESW3_2011): oligopeptide transport system membrane permease [K15582]
- oppF (ESW3_2031): oligopeptide transport system ATP-binding protein [K15583]
- oppD (ESW3_2021): oligopeptide transport system ATP-binding protein [K10823]
- ESW3_4211: metal transporter, metal-binding component [K09815]
- ESW3_4231: metal transporter, membrane permease component [K09816]
- ESW3_4221: metal transporter, ATP-binding component [K09817; EC 7.2.2.20]
- ESW3_0681: ABC transport protein, solute binding component [K11707]
- ESW3_0701: ABC transport protein, membrane permease [K11708]
- ESW3_0711: ABC transport protein, membrane permease [K11709]
- ESW3_0691: ABC transport protein, ATP-binding component [K11710; EC 7.2.2.5]
- ESW3_3641: putative inner membrane protein [K03523]
- ESW3_1521: lipoprotein releasing systen, inner membrane component [K09808]
- ESW3_1531: lipoprotein release ATP-binding component [K09810; EC 7.6.2.-]
- ESW3_8541: putative membrane transport protein [K07091]
- ESW3_8531: putative membrane transport protein [K11720]
- ESW3_6651: ABC transporter ATP-binding protein [K06861; EC 7.5.2.5]
